# Cardiolipin Biosynthesis CL(i-15:0/17:0/18:0/25:0) (PW323339)

Organism: Mus musculus
Category: Metabolic
Propagated by homology from PW239365

## Reactions among these elements
1. Dihydroxyacetone phosphate + NADH => Glycerol 3-phosphate + NAD; enzyme: Glycerol-3-phosphate dehydrogenase [NAD(+)], cytoplasmic (Gpd1)
2. Isopentadecanoyl-CoA + Glycerol 3-phosphate => Coenzyme A + LysoPA(i-15:0/0:0); enzyme: Glycerol-3-phosphate acyltransferase

## Proteins
Glycerol-3-phosphate dehydrogenase [NAD(+)], cytoplasmic (Gpd1, P13707); Glycerol-3-phosphate dehydrogenase [NAD(+)], cytoplasmic (Gpd1, Q5DTS5); 1-Acyl-sn-glycerol-3-phosphate acyltransferase epsilon (Agpat5, Q9D1E8); 1-acyl-sn-glycerol-3-phosphate acyltransferase epsilon (Agpat5, Q8CGN6); Phosphatidate cytidylyltransferase 2 (Cds2, Q99L43); Phosphatidate cytidylyltransferase 2 (Cds2, Q6NSU1); CDP-diacylglycerol--glycerol-3-phosphate 3-phosphatidyltransferase, mitochondrial (Pgs1, Q8BHF7); CDP-diacylglycerol--glycerol-3-phosphate 3-phosphatidyltransferase, mitochondrial (Pgs1, Q8R4R7); Phosphatidylglycerophosphatase and protein-tyrosine phosphatase 1 (Ptpmt1, Q66GT5); Phosphatidylglycerophosphatase and protein-tyrosine phosphatase 1 (Ptpmt1, Q9D622); Glycerol-3-phosphate acyltransferase; Cardiolipin synthase

## Genes in the diagram
Gpam, Crls1

## Metabolites
CDP-DG(18:0/25:0); Coenzyme A; Cytidine monophosphate; Cytidine triphosphate; Dihydroxyacetone phosphate; Glycerol 3-phosphate; Heptadecanoyl-CoA; Hydrogen Ion; Isopentadecanoyl-CoA; LysoPA(i-15:0/0:0); NAD; NADH; PG(16:0/16:0); Phosphate; Pyrophosphate; Water

## Description
Cardiolipin (CL) is an important component of the inner mitochondrial membrane where it constitutes about 20% of the total lipid composition. It is essential for the optimal function of numerous enzymes that are involved in mitochondrial energy metabolism (Wikipedia). Cardiolipin biosynthesis occurs mainly in the mitochondria, but there also exists an alternative synthesis route for CDP-diacylglycerol that takes place in the endoplasmic reticulum. This second route may supplement this pathway. All membrane-localized enzymes are coloured dark green in the image. First, dihydroxyacetone phosphate (or glycerone phosphate) from glycolysis is used by the cytosolic enzyme glycerol-3-phosphate dehydrogenase [NAD(+)] to synthesize sn-glycerol 3-phosphate. Second, the mitochondrial outer membrane enzyme glycerol-3-phosphate acyltransferase esterifies an acyl-group to the sn-1 position of sn-glycerol 3-phosphate to form 1-acyl-sn-glycerol 3-phosphate (lysophosphatidic acid or LPA). Third, the enzyme 1-acyl-sn-glycerol-3-phosphate acyltransferase converts LPA into phosphatidic acid (PA or 1,2-diacyl-sn-glycerol 3-phosphate) by esterifying an acyl-group to the sn-2 position of the glycerol backbone. PA is then transferred to the inner mitochondrial membrane to continue cardiolipin synthesis. Fourth, magnesium-dependent phosphatidate cytidylyltransferase catalyzes the conversion of PA into CDP-diacylglycerol. Fifth, CDP-diacylglycerol--glycerol-3-phosphate 3-phosphatidyltransferase synthesizes phosphatidylglycerophosphate (PGP). Sixth, phosphatidylglycerophosphatase and protein-tyrosine phosphatase dephosphorylates PGP to form phosphatidylglycerol (PG). Last, cardiolipin synthase catalyzes the synthesis of cardiolipin by transferring a phosphatidyl group from a second CDP-diacylglycerol to PG. It requires a divalent metal cation cofactor.